Glycerophospholipid metabolism in Bacillus cereus VD214 (part 2 of 2)
Subsystem of AGORA2 Bacillus cereus VD214, a genome-scale metabolic model of Bacillus cereus VD214, version 2.01. It holds 203 reactions and 87 genes.

reaction | equation | compartment | EC | gene rule | PMID
ACOAAGPATI14: isotetradecanoyl-1-acylglycerol-3-phosphate O-acyltransferase | 1-isotetradecanoyl-sn-glycerol 3-phosphate (12-methyl-tridecanoyl, iso-C14) + fa1coa,Iso-C14:0 CoA Isotetradecanoyl-CoA => CoA + H+ + 1,2-diisotetradecanoyl-sn-glycerol 3-phosphate (12-methyl-tridecanoyl, iso-C14) | cytosol | 2.3.1.51 | IKI_RS25740 or WP_000277795.1 or IKI_RS08455 or WP_000616571.1 | -
DASYNI14: isotetradecanoyl-phosphatidate cytidylyltransferase | CTP + H+ + 1,2-diisotetradecanoyl-sn-glycerol 3-phosphate (12-methyl-tridecanoyl, iso-C14) => CDP-1,2-diisotetradecanoylglycerol (12-methyl-tridecanoyl, iso-C14) + Diphosphate | cytosol | 2.7.7.41 | WP_000813595.1 or IKI_RS16370 | -
PGSAI14: isotetradecanoyl-CDPdiacylglycerolsn-glycerol-3-phosphate 3-phosphatidyltransferase | CDP-1,2-diisotetradecanoylglycerol (12-methyl-tridecanoyl, iso-C14) + Glycerol 3-phosphate => CMP + H+ + Phosphatidylglycerophosphate (12-methyltridecanoyl, iso-C14) | cytosol | 2.7.8.5 | WP_001052980.1 or IKI_RS16175 | -
PGPPI14: isotetradecanoyl-Phosphatidylglycerophosphate phosphohydrolase | H2O + Phosphatidylglycerophosphate (12-methyltridecanoyl, iso-C14) => Phosphatidylglycerol (12-methyltridecanoyl, iso-C14) + phosphate | cytosol | 3.1.3.27 | WP_000665097.1 or (IKI_RS08780 or IKI_RS21085 or IKI_RS03870) | -
PSSAI14: isotetradecanoyl-CDPdiacylglycerol-serine O-phosphatidyltransferase | CDP-1,2-diisotetradecanoylglycerol (12-methyl-tridecanoyl, iso-C14) + L-serine => CMP + H+ + Phosphatidylserine (12-methyl-tridecanoyl, iso-C14) | cytosol | 2.7.8.8 | IKI_RS04535 or WP_000285424.1 or IKI_RS02425 or WP_002047420.1 | -
PSDI14: isotetradecanoyl-phosphatidylserine decarboxylase | H+ + Phosphatidylserine (12-methyl-tridecanoyl, iso-C14) => CO2 + Phosphatidylethanolamine (12-methyl-tridecanoyl, iso-C14) | cytosol | 4.1.1.65 | IKI_RS19040 or WP_001254986.1 | -
G3PATI15: isopentadecanoyl-glycerol-3-phosphate O-acyltransferase | Glycerol 3-phosphate + H+ + fa3coa,Iso-C15:0 CoA Isopentadecanoyl-CoA => 1-isopentadecanoyl-sn-glycerol 3-phosphate (13-methyl-tetradecanoyl, iso-C15) + CoA | cytosol | 2.3.1.15 | (WP_000610842.1 or WP_000258971.1) or (IKI_RS16525 and IKI_RS14830) | -
ACOAAGPATI15: isopentadecanoyl-1-acylglycerol-3-phosphate O-acyltransferase | 1-isopentadecanoyl-sn-glycerol 3-phosphate (13-methyl-tetradecanoyl, iso-C15) + fa3coa,Iso-C15:0 CoA Isopentadecanoyl-CoA => CoA + H+ + 1,2-diisopentadecanoyl-sn-glycerol 3-phosphate (13-methyl-tetradecanoyl, iso-C15) | cytosol | 2.3.1.51 | WP_000616571.1 or IKI_RS08455 or WP_000277795.1 or IKI_RS25740 | -
DASYNI15: isopentadecanoyl-phosphatidate cytidylyltransferase | CTP + H+ + 1,2-diisopentadecanoyl-sn-glycerol 3-phosphate (13-methyl-tetradecanoyl, iso-C15) => CDP-1,2-diisopentadecanoylglycerol (13-methyl-tetradecanoyl, iso-C15) + Diphosphate | cytosol | 2.7.7.41 | IKI_RS16370 or WP_000813595.1 | -
PGSAI15: isopentadecanoyl-CDPdiacylglycerolsn-glycerol-3-phosphate 3-phosphatidyltransferase | CDP-1,2-diisopentadecanoylglycerol (13-methyl-tetradecanoyl, iso-C15) + Glycerol 3-phosphate => CMP + H+ + Phosphatidylglycerophosphate (13-methyltetradecanoyl, iso-C15) | cytosol | 2.7.8.5 | WP_001052980.1 or IKI_RS16175 | -
PGPPI15: isopentadecanoyl-Phosphatidylglycerophosphate phosphohydrolase | H2O + Phosphatidylglycerophosphate (13-methyltetradecanoyl, iso-C15) => Phosphatidylglycerol (13-methyltetradecanoyl, iso-C15) + phosphate | cytosol | 3.1.3.27 | WP_000665097.1 or (IKI_RS08780 or IKI_RS03870 or IKI_RS21085) | -
PSSAI15: isopentadecanoyl-CDPdiacylglycerol-serine O-phosphatidyltransferase | CDP-1,2-diisopentadecanoylglycerol (13-methyl-tetradecanoyl, iso-C15) + L-serine => CMP + H+ + Phosphatidylserine (13-methyl-tetradecanoyl, iso-C15) | cytosol | 2.7.8.8 | WP_002047420.1 or WP_000285424.1 or IKI_RS02425 or IKI_RS04535 | -
PSDI15: isopentadecanoyl-phosphatidylserine decarboxylase | H+ + Phosphatidylserine (13-methyl-tetradecanoyl, iso-C15) => CO2 + Phosphatidylethanolamine (13-methyl-tetradecanoyl, iso-C15) | cytosol | 4.1.1.65 | IKI_RS19040 or WP_001254986.1 | -
G3PATI16: isohexadecanoyl-glycerol-3-phosphate O-acyltransferase | Glycerol 3-phosphate + H+ + fa6coa,Iso-C16:0 CoA Isohexadecanoyl-CoA => 1-isohexadecanoyl-sn-glycerol 3-phosphate (14-methyl-pentadecanoyl, iso-C16) + CoA | cytosol | 2.3.1.15 | (WP_000610842.1 or WP_000258971.1) or (IKI_RS14830 and IKI_RS16525) | -
ACOAAGPATI16: isohexadecanoyl-1-acylglycerol-3-phosphate O-acyltransferase | 1-isohexadecanoyl-sn-glycerol 3-phosphate (14-methyl-pentadecanoyl, iso-C16) + fa6coa,Iso-C16:0 CoA Isohexadecanoyl-CoA => CoA + H+ + 1,2-diisohexadecanoyl-sn-glycerol 3-phosphate (14-methyl-pentadecanoyl, iso-C16) | cytosol | 2.3.1.51 | IKI_RS08455 or WP_000616571.1 or IKI_RS25740 or WP_000277795.1 | -
DASYNI16: isohexadecanoyl-phosphatidate cytidylyltransferase | CTP + H+ + 1,2-diisohexadecanoyl-sn-glycerol 3-phosphate (14-methyl-pentadecanoyl, iso-C16) => CDP-1,2-diisohexadecanoylglycerol (14-methyl-pentadecanoyl, iso-C16) + Diphosphate | cytosol | 2.7.7.41 | WP_000813595.1 or IKI_RS16370 | -
PGSAI16: isohexadecanoyl-CDPdiacylglycerolsn-glycerol-3-phosphate 3-phosphatidyltransferase | CDP-1,2-diisohexadecanoylglycerol (14-methyl-pentadecanoyl, iso-C16) + Glycerol 3-phosphate => CMP + H+ + Phosphatidylglycerophosphate (14-methylpentadecanoyl, iso-C16) | cytosol | 2.7.8.5 | WP_001052980.1 or IKI_RS16175 | -
PGPPI16: isohexadecanoyl-Phosphatidylglycerophosphate phosphohydrolase | H2O + Phosphatidylglycerophosphate (14-methylpentadecanoyl, iso-C16) => Phosphatidylglycerol (14-methylpentadecanoyl, iso-C16) + phosphate | cytosol | 3.1.3.27 | WP_000665097.1 or (IKI_RS21085 or IKI_RS03870 or IKI_RS08780) | -
PSSAI16: isohexadecanoyl-CDPdiacylglycerol-serine O-phosphatidyltransferase | CDP-1,2-diisohexadecanoylglycerol (14-methyl-pentadecanoyl, iso-C16) + L-serine => CMP + H+ + Phosphatidylserine (14-methyl-pentadecanoyl, iso-C16) | cytosol | 2.7.8.8 | WP_002047420.1 or IKI_RS02425 or WP_000285424.1 or IKI_RS04535 | -
PSDI16: isohexadecanoyl-phosphatidylserine decarboxylase | H+ + Phosphatidylserine (14-methyl-pentadecanoyl, iso-C16) => CO2 + Phosphatidylethanolamine (14-methyl-pentadecanoyl, iso-C16) | cytosol | 4.1.1.65 | IKI_RS19040 or WP_001254986.1 | -
G3PATI17: isoheptadecanoyl-glycerol-3-phosphate O-acyltransferase | Glycerol 3-phosphate + fa11coa, Iso-C17:0 CoA Isoheptadecanoyl-CoA => 1-isoheptadecanoyl-sn-glycerol 3-phosphate (15-methyl-hexadecanoyl, iso-C17) + CoA | cytosol | 2.3.1.15 | (WP_000610842.1 or WP_000258971.1) or (IKI_RS14830 and IKI_RS16525) | -
ACOAAGPATI17: isoheptadecanoyl-1-acylglycerol-3-phosphate O-acyltransferase | 1-isoheptadecanoyl-sn-glycerol 3-phosphate (15-methyl-hexadecanoyl, iso-C17) + fa11coa, Iso-C17:0 CoA Isoheptadecanoyl-CoA => CoA + 1,2-diisoheptadecanoyl-sn-glycerol 3-phosphate (15-methyl-hexadecanoyl, iso-C17) | cytosol | 2.3.1.51 | WP_000277795.1 or IKI_RS25740 or WP_000616571.1 or IKI_RS08455 | -
DASYNI17: isoheptadecanoyl-phosphatidate cytidylyltransferase | CTP + H+ + 1,2-diisoheptadecanoyl-sn-glycerol 3-phosphate (15-methyl-hexadecanoyl, iso-C17) => CDP-1,2-diisoheptadecanoylglycerol (15-methyl-hexadecanoyl, iso-C17) + Diphosphate | cytosol | 2.7.7.41 | WP_000813595.1 or IKI_RS16370 | -
PGSAI17: isoheptadecanoyl-CDPdiacylglycerolsn-glycerol-3-phosphate 3-phosphatidyltransferase | CDP-1,2-diisoheptadecanoylglycerol (15-methyl-hexadecanoyl, iso-C17) + Glycerol 3-phosphate => CMP + H+ + Phosphatidylglycerophosphate (15-methyl-hexadecanoyl, iso-C17) | cytosol | 2.7.8.5 | WP_001052980.1 or IKI_RS16175 | -
PGPPI17: isoheptadecanoyl-Phosphatidylglycerophosphate phosphohydrolase | H2O + Phosphatidylglycerophosphate (15-methyl-hexadecanoyl, iso-C17) => Phosphatidylglycerol (15-methyl-hexadecanoyl, iso-C17) + phosphate | cytosol | 3.1.3.27 | WP_000665097.1 or (IKI_RS21085 or IKI_RS03870 or IKI_RS08780) | -
PSSAI17: isoheptadecanoyl-CDPdiacylglycerol-serine O-phosphatidyltransferase | CDP-1,2-diisoheptadecanoylglycerol (15-methyl-hexadecanoyl, iso-C17) + L-serine => CMP + H+ + Phosphatidylserine (15-methyl-hexadecanoyl, iso-C17) | cytosol | 2.7.8.8 | WP_002047420.1 or IKI_RS04535 or IKI_RS02425 or WP_000285424.1 | -
PSDI17: isoheptadecanoyl-phosphatidylserine decarboxylase | H+ + Phosphatidylserine (15-methyl-hexadecanoyl, iso-C17) => CO2 + Phosphatidylethanolamine (15-methyl-hexadecanoyl, iso-C17) | cytosol | 4.1.1.65 | IKI_RS19040 or WP_001254986.1 | -
PAI17P: isoheptadecanoyl-phosphatidic acid phosphatase | H2O + 1,2-diisoheptadecanoyl-sn-glycerol 3-phosphate (15-methyl-hexadecanoyl, iso-C17) => 1,2-Diisoheptadecanoyl-sn-glycerol + phosphate | cytosol | 3.1.3.4 | - | -
IHDGK: isoheptadecanoyl-Diacylglycerol kinase | 1,2-Diisoheptadecanoyl-sn-glycerol + ATP => ADP + H+ + 1,2-diisoheptadecanoyl-sn-glycerol 3-phosphate (15-methyl-hexadecanoyl, iso-C17) | cytosol | 2.7.1.107 | IKI_RS18860 or WP_000085758.1 or WP_000977668.1 or WP_000715513.1 | -
G3PCT: glycerol-3-phosphate cytidylyltransferase | CTP + Glycerol 3-phosphate + H+ => CDPglycerol + Diphosphate | cytosol | 2.7.7.39 | - | -
G3PD1: Glycerol-3-Phosphate Dehydrogenase (NAD) | Glycerol 3-phosphate + NAD+ <=> Dihydroxyacetone phosphate + H+ + NADH | cytosol | 1.1.1.94 | IKI_RS04965 or IKI_RS04965 | -
ALKP: Alkaline Phosphatase | Dihydroxyacetone phosphate + H2O => glycerone + phosphate | cytosol | 3.1.3.1 | WP_000981473.1 or IKI_RS12115 or IKI_RS19080 or WP_000418929.1 or WP_000435005.1 or WP_000455364.1 or WP_000434869.1 or WP_000714919.1 or WP_000085634.1 | -
DHAK: dihydroxyacetone kinase | ATP + glycerone => ADP + Dihydroxyacetone phosphate + H+ | cytosol | 2.7.1.29 | WP_001164930.1 or IKI_RS23615 | -
GPOAT: Acyl-CoA:glycerone-phosphate O-acyltransferase | Acyl coenzyme A + Dihydroxyacetone phosphate <=> 1-acylglycerone 3-phosphate(2-) + CoA + H+ | cytosol | - | IKI_RS24340 or WP_001121528.1 | -
G3PD2: glycerol-3-phosphate dehydrogenase (NADP) | Glycerol 3-phosphate + NADP+ => Dihydroxyacetone phosphate + H+ + NADPH | cytosol | 1.1.1.94 | IKI_RS04965 or IKI_RS04965 | -
G3PD5: glycerol-3-phosphate dehydrogenase (ubiquinone-8) | Glycerol 3-phosphate + Ubiquinone-8 => Dihydroxyacetone phosphate + Ubiquinol-8 | cytosol | 1.1.99.5 | WP_000672820.1 | -
G3PD6: glycerol-3-phosphate dehydrogenase (menaquinone-8) | Glycerol 3-phosphate + Menaquinone 8 => Dihydroxyacetone phosphate + Menaquinol 8 | cytosol | 1.1.99.5 | IKI_RS02725 | -
G3PD7: glycerol-3-phosphate dehydrogenase (demethylmenaquinone-8) | 2-Demethylmenaquinone 8 + Glycerol 3-phosphate => 2-Demethylmenaquinol 8 + Dihydroxyacetone phosphate | cytosol | 1.1.99.5 | IKI_RS02725 | -
G3PD8i: glycerol 3 phosphate dehydrogenase FAD irreversible | FAD + Glycerol 3-phosphate => Dihydroxyacetone phosphate + FADH2 | cytosol | - | IKI_RS02725 or WP_000672820.1 | -
PSSA140: Phosphatidylserine syntase (n-C14:0) | CDP-1,2-ditetradecanoylglycerol + L-serine => CMP + H+ + phosphatidylserine (ditetradecanoyl, n-C14:0) | cytosol | 2.7.8.8 | IKI_RS04535 or IKI_RS02425 or WP_000285424.1 or WP_002047420.1 | -
PSD140: Phosphatidylserine decarboxylase (n-C14:0) | H+ + phosphatidylserine (ditetradecanoyl, n-C14:0) => CO2 + phosphatidylethanolamine (ditetradecanoyl, n-C14:0) | cytosol | 4.1.1.65 | WP_001254986.1 or IKI_RS19040 | -
AIPDUDPMG: anteisopentadecanoyl-UDP-glucosyltransferase (monoglucosyl) | 1,2-Dianteisopentadecanoyl-sn-glycerol + UDPglucose <=> H+ + Monoglucosyl-1,2 dianteisopentadecanoylglycerol + UDP | cytosol | - | IKI_RS27060 | -
AIPDUDPG: anteisopentadecanoyl-UDP-glucosyltransferase (diglucosyl) | Monoglucosyl-1,2 dianteisopentadecanoylglycerol + UDPglucose <=> Diglucosyl-1,2 dianteisopentadecanoylglycerol + H+ + UDP | cytosol | - | IKI_RS27060 | -
APAT: apolipoprotein N acyl transferase | Acetyl-CoA + H2O + 2,3,4,5-Tetrahydrodipicolinate <=> N Acetyl L 2 amino 6 oxopimelate + CoA | cytosol | 2.3.1.- | 1053245.3.4276.peg | -
CHCOAL: 6-carboxyhexanoate-CoA ligase | ATP + CoA + Pimelate => AMP + Pimeloyl-CoA + Diphosphate | cytosol | 6.2.1.14 | - | -
CTPF6PT: CTP:D-fructose-6-phosphate 1-phosphotransferase | CTP + D-Fructose 6-phosphate <=> CDP + D-Fructose 1,6-bisphosphate + H+ | cytosol | - | IKI_RS00050 or IKI_RS00055 or WP_000148219.1 | -
DABGGAH: 1,2-Diacyl-3-beta-D-galactosyl-sn-glycerol acylhydrolase | D-Galactosyldiacylglycerol + 2 H2O <=> Galactosylglycerol + 2 R total + 2 H+ | cytosol | - | IKI_RS10115 | -
DAGK120: diacylglycerol kinase (n-C12:0) | 1,2-Diacyl-sn-glycerol (didodecanoyl, n-C12:0) + ATP => ADP + H+ + 1,2-didodecanoyl-sn-glycerol 3-phosphate | cytosol | 2.7.1.107 | WP_000715513.1 or WP_000977668.1 or WP_000085758.1 or IKI_RS18860 | -
DAGK140: diacylglycerol kinase (n-C14:0) | 1,2-Diacyl-sn-glycerol (ditetradecanoyl, n-C14:0) + ATP => ADP + H+ + 1,2-ditetradecanoyl-sn-glycerol 3-phosphate | cytosol | 2.7.1.107 | WP_000977668.1 or WP_000715513.1 or IKI_RS18860 or WP_000085758.1 | -
DAGK141: diacylglycerol kinase (n-C14:1) | 1,2-Diacyl-sn-glycerol (ditetradec-7-enoyl, n-C14:1) + ATP => ADP + H+ + 1,2-ditetradec-7-enoyl-sn-glycerol 3-phosphate | cytosol | 2.7.1.107 | WP_000715513.1 or WP_000977668.1 or IKI_RS18860 or WP_000085758.1 | -
DAGK160: diacylglycerol kinase (n-C16:0) | 1,2-Diacyl-sn-glycerol (dihexadecanoyl, n-C16:0) + ATP => ADP + H+ + 1,2-dihexadecanoyl-sn-glycerol 3-phosphate | cytosol | 2.7.1.107 | WP_000715513.1 or WP_000977668.1 or WP_000085758.1 or IKI_RS18860 | -
DAGK161: diacylglycerol kinase (n-C16:1) | 1,2-Diacyl-sn-glycerol (dihexadec-9-enoyl, n-C16:1) + ATP => ADP + H+ + 1,2-dihexadec-9-enoyl-sn-glycerol 3-phosphate | cytosol | 2.7.1.107 | IKI_RS18860 or WP_000085758.1 or WP_000715513.1 or WP_000977668.1 | -
DAGK181: diacylglycerol kinase (n-C18:1) | 1,2-Diacyl-sn-glycerol (dioctadec-11-enoyl, n-C18:1) + ATP => ADP + H+ + 1,2-dioctadec-11-enoyl-sn-glycerol 3-phosphate | cytosol | 2.7.1.107 | WP_000085758.1 or IKI_RS18860 or WP_000715513.1 or WP_000977668.1 | -
EPCTX: Ethanolamine-Phosphate Cytidylyltransferase | (2-Aminoethyl)phosphonate + CTP + H+ => CMP-2-aminoethylphosphonate + Diphosphate | cytosol | 2.7.7.14 | IKI_RS19010 | -
GPDDA1: Glycerophosphodiester Phosphodiesterase (Glycerophosphocholine) | sn-Glycero-3-phosphocholine + H2O => Choline + Glycerol 3-phosphate + H+ | cytosol | 3.1.4.2, 3.1.4.46 | (IKI_RS24180 or IKI_RS18135 or WP_000724033.1 or WP_001226355.1 or IKI_RS27535 or WP_001164746.1) or (IKI_RS14345 or IKI_RS10530) | -
CHOLDH: Choline dehydrogenase (NADP) | Choline + NADP+ <=> betaine aldehyde + H+ + NADPH | cytosol | - | WP_000643940.1 or IKI_RS08570 or WP_000645240.1 or WP_001158487.1 or WP_001215030.1 or IKI_RS19195 or IKI_RS10445 | -
HMR_0634: Phosphatidylcholine:Sterol O-Acyltransferase | cholesterol + Phosphatidylcholine => lysophosphatidylcholine + cholesterol ester | cytosol | 2.3.1.43 | IKI_RS17890 or WP_001077303.1 | -
LPCHOL23AM: Lysolecithin 2,3-acylmutase | 2-Acyl-Sn-Glycero-3-Phosphocholine <=> lysophosphatidylcholine | cytosol | - | WP_000521472.1 or IKI_RS25550 | -
HMR_7606: Lysoplasmalogen Ethanolamine Phosphohydrolase | 1-(1-Alkenyl)-Sn-Glycero-3-Phosphoethanolamine + H2O => 1-(1-Alkenyl)-Sn-Glycerol + O-phosphonatoethanaminium(1-) + H+ | cytosol | 3.1.4.38 | WP_000837526.1 | -
PETHCT: Phosphoethanolamine Cytidyltransferase | CTP + O-phosphonatoethanaminium(1-) + H+ => CDP-ethanolamine(1-) + Diphosphate | cytosol | 2.7.7.14 | IKI_RS19010 | -
AGLPET: Alkyl Acylglycerol Phosphoethanolamine Transferase | 1-alkyl 2-acylglycerol + CDP-ethanolamine(1-) + H+ => 1-alkyl 2-acylglycerol 3-phosphoethanolamine + CMP + H2O | cytosol | - | WP_000893065.1 or IKI_RS16830 | -
IAPDGK: anteisopentadecanoyl-Diacylglycerol kinase | 1,2-Dianteisopentadecanoyl-sn-glycerol + ATP => ADP + H+ + 1,2-dianteisopentadecanoyl-sn-glycerol 3-phosphate (12-methyl-tetradecanoyl, anteiso-C15) | cytosol | 2.7.1.107 | IKI_RS18860 or WP_000085758.1 or WP_000977668.1 or WP_000715513.1 | -
IHXDGK: isohexadecanoyl-Diacylglycerol kinase | 1,2-Diisohexadecanoyl-sn-glycerol + ATP => ADP + H+ + 1,2-diisohexadecanoyl-sn-glycerol 3-phosphate (14-methyl-pentadecanoyl, iso-C16) | cytosol | 2.7.1.107 | WP_000977668.1 or WP_000715513.1 or IKI_RS18860 or WP_000085758.1 | -
IPDGK: isopentadecanoyl-Diacylglycerol kinase | 1,2-Diisopentadecanoyl-sn-glycerol + ATP => ADP + H+ + 1,2-diisopentadecanoyl-sn-glycerol 3-phosphate (13-methyl-tetradecanoyl, iso-C15) | cytosol | 2.7.1.107 | IKI_RS18860 or WP_000085758.1 or WP_000977668.1 or WP_000715513.1 | -
ITDGK: isotetradecanoyl-Diacylglycerol kinase | 1,2-Diisotetradecanoyl-sn-glycerol + ATP => ADP + H+ + 1,2-diisotetradecanoyl-sn-glycerol 3-phosphate (12-methyl-tridecanoyl, iso-C14) | cytosol | 2.7.1.107 | WP_000977668.1 or WP_000715513.1 or IKI_RS18860 or WP_000085758.1 | -
LPLIPAL1E120: Lysophospholipase L1 (2-acylglycerophosphoethanolamine, n-C12:0) | 1-Acyl-sn-glycero-3-phosphoethanolamine (n-C12:0) + H2O => laurate + sn-Glycero-3-phosphoethanolamine + H+ | cytosol | 3.1.1.5 | IKI_RS06350 or IKI_RS21075 | -
GPDDA2: Glycerophosphodiester phosphodiesterase (Glycerophosphoethanolamine) | sn-Glycero-3-phosphoethanolamine + H2O => Ethanolamine + Glycerol 3-phosphate + H+ | cytosol | 3.1.4.46 | (IKI_RS27535 or WP_001164746.1 or WP_000724033.1 or WP_001226355.1 or IKI_RS24180 or IKI_RS18135) or (IKI_RS10530 or IKI_RS14345) | -
LPLIPAL1E140: Lysophospholipase L1 (2-acylglycerophosphoethanolamine, n-C14:0) | 1-Acyl-sn-glycero-3-phosphoethanolamine (n-C14:0) + H2O => sn-Glycero-3-phosphoethanolamine + H+ + tetradecanoate (n-C14:0) | cytosol | 3.1.1.5 | IKI_RS06350 or IKI_RS21075 | -
LPLIPAL1E141: Lysophospholipase L1 (2-acylglycerophosphoethanolamine, n-C14:1) | 1-Acyl-sn-glycero-3-phosphoethanolamine (n-C14:1) + H2O => sn-Glycero-3-phosphoethanolamine + H+ + tetradecenoate (n-C14:1) | cytosol | 3.1.1.5 | IKI_RS21075 or IKI_RS06350 | -
LPLIPAL1E160: Lysophospholipase L1 (2-acylglycerophosphoethanolamine, n-C16:0) | 1-Acyl-sn-glycero-3-phosphoethanolamine (n-C16:0) + H2O => sn-Glycero-3-phosphoethanolamine + H+ + Hexadecanoate (n-C16:0) | cytosol | 3.1.1.5 | IKI_RS21075 or IKI_RS06350 | -
LPLIPAL1E161: Lysophospholipase L1 (2-acylglycerophosphoethanolamine, n-C16:1) | 1-Acyl-sn-glycero-3-phosphoethanolamine (n-C16:1) + H2O => sn-Glycero-3-phosphoethanolamine + H+ + Hexadecenoate (n-C16:1) | cytosol | 3.1.1.5 | IKI_RS06350 or IKI_RS21075 | -
LPLIPAL1E180: Lysophospholipase L1 (2-acylglycerophosphoethanolamine, n-C18:0) | 1-Acyl-sn-glycero-3-phosphoethanolamine (n-C18:0) + H2O => sn-Glycero-3-phosphoethanolamine + H+ + octadecanoate (n-C18:0) | cytosol | 3.1.1.5 | IKI_RS06350 or IKI_RS21075 | -
LPLIPAL1E181: Lysophospholipase L1 (2-acylglycerophosphoethanolamine, n-C18:1) | 1-Acyl-sn-glycero-3-phosphoethanolamine (n-C18:1) + H2O => sn-Glycero-3-phosphoethanolamine + H+ + octadecenoate (n-C18:1) | cytosol | 3.1.1.5 | IKI_RS06350 or IKI_RS21075 | -
LPLIPAL1G120: Lysophospholipase L1 (2-acylglycerophosphoglycerol, n-C12:0) | 1-Acyl-sn-glycero-3-phosphoglycerol (n-C12:0) + H2O => laurate + Glycerophosphoglycerol + H+ | cytosol | 3.1.1.5 | IKI_RS21075 or IKI_RS06350 | -
GPDDA4: Glycerophosphodiester phosphodiesterase (Glycerophosphoglycerol) | Glycerophosphoglycerol + H2O => Glycerol 3-phosphate + Glycerol + H+ | cytosol | 3.1.4.46 | (IKI_RS27535 or WP_001164746.1 or IKI_RS18135 or IKI_RS24180 or WP_000724033.1 or WP_001226355.1) or (IKI_RS10530 or IKI_RS14345) | -
LPLIPAL1G140: Lysophospholipase L1 (2-acylglycerophosphoglycerol, n-C14:0) | 1-Acyl-sn-glycero-3-phosphoglycerol (n-C14:0) + H2O => Glycerophosphoglycerol + H+ + tetradecanoate (n-C14:0) | cytosol | 3.1.1.5 | IKI_RS21075 or IKI_RS06350 | -
LPLIPAL1G141: Lysophospholipase L1 (2-acylglycerophosphoglycerol, n-C14:1) | 1-Acyl-sn-glycero-3-phosphoglycerol (n-C14:1) + H2O => Glycerophosphoglycerol + H+ + tetradecenoate (n-C14:1) | cytosol | 3.1.1.5 | IKI_RS06350 or IKI_RS21075 | -
LPLIPAL1G160: Lysophospholipase L1 (2-acylglycerophosphoglycerol, n-C16:0) | 1-Acyl-sn-glycero-3-phosphoglycerol (n-C16:0) + H2O => Glycerophosphoglycerol + H+ + Hexadecanoate (n-C16:0) | cytosol | 3.1.1.5 | IKI_RS06350 or IKI_RS21075 | -
LPLIPAL1G161: Lysophospholipase L1 (2-acylglycerophosphoglycerol, n-C16:1) | 1-Acyl-sn-glycero-3-phosphoglycerol (n-C16:1) + H2O => Glycerophosphoglycerol + H+ + Hexadecenoate (n-C16:1) | cytosol | 3.1.1.5 | IKI_RS06350 or IKI_RS21075 | -
LPLIPAL1G180: Lysophospholipase L1 (2-acylglycerophosphoglycerol, n-C18:0) | 1-Acyl-sn-glycero-3-phosphoglycerol (n-C18:0) + H2O => Glycerophosphoglycerol + H+ + octadecanoate (n-C18:0) | cytosol | 3.1.1.5 | IKI_RS06350 or IKI_RS21075 | -
LPLIPAL1G181: Lysophospholipase L1 (2-acylglycerophosphoglycerol, n-C18:1) | 1-Acyl-sn-glycero-3-phosphoglycerol (n-C18:1) + H2O => Glycerophosphoglycerol + H+ + octadecenoate (n-C18:1) | cytosol | 3.1.1.5 | IKI_RS06350 or IKI_RS21075 | -
LPLIPAL2A120: Lysophospholipase L2 (2-acylglycerophosphotidate, n-C12:0) | 2-dodecanoyl-sn-glycerol 3-phosphate + H2O => laurate + Glycerol 3-phosphate + 2 H+ | cytosol | 3.1.1.5 | IKI_RS06350 or IKI_RS21075 | -
LPLIPAL2A140: Lysophospholipase L2 (2-acylglycerophosphotidate, n-C14:0) | 2-tetradecanoyl-sn-glycerol 3-phosphate + H2O => Glycerol 3-phosphate + 2 H+ + tetradecanoate (n-C14:0) | cytosol | 3.1.1.5 | IKI_RS06350 or IKI_RS21075 | -
LPLIPAL2A141: Lysophospholipase L2 (2-acylglycerophosphotidate, n-C14:1) | 2-tetradec-7-enoyl-sn-glycerol 3-phosphate + H2O => Glycerol 3-phosphate + 2 H+ + tetradecenoate (n-C14:1) | cytosol | 3.1.1.5 | IKI_RS06350 or IKI_RS21075 | -
LPLIPAL2A160: Lysophospholipase L2 (2-acylglycerophosphotidate, n-C16:0) | 2-hexadecanoyl-sn-glycerol 3-phosphate + H2O => Glycerol 3-phosphate + 2 H+ + Hexadecanoate (n-C16:0) | cytosol | 3.1.1.5 | IKI_RS21075 or IKI_RS06350 | -
LPLIPAL2A161: Lysophospholipase L2 (2-acylglycerophosphotidate, n-C16:1) | 2-hexadec-9-enoyl-sn-glycerol 3-phosphate + H2O => Glycerol 3-phosphate + 2 H+ + Hexadecenoate (n-C16:1) | cytosol | 3.1.1.5 | IKI_RS06350 or IKI_RS21075 | -
LPLIPAL2A180: Lysophospholipase L2 (2-acylglycerophosphotidate, n-C18:0) | 2-octadecanoyl-sn-glycerol 3-phosphate + H2O => Glycerol 3-phosphate + 2 H+ + octadecanoate (n-C18:0) | cytosol | 3.1.1.5 | IKI_RS06350 or IKI_RS21075 | -
LPLIPAL2A181: Lysophospholipase L2 (2-acylglycerophosphotidate, n-C18:1) | 2-octadec-11-enoyl-sn-glycerol 3-phosphate + H2O => Glycerol 3-phosphate + 2 H+ + octadecenoate (n-C18:1) | cytosol | 3.1.1.5 | IKI_RS21075 or IKI_RS06350 | -
LPLIPAL2E120: Lysophospholipase L2 (2-acylglycerophosphoethanolamine, n-C12:0) | 2-Acyl-sn-glycero-3-phosphoethanolamine (n-C12:0) + H2O => laurate + sn-Glycero-3-phosphoethanolamine + H+ | cytosol | 3.1.1.5 | IKI_RS21075 or IKI_RS06350 | -
LPLIPAL2E140: Lysophospholipase L2 (2-acylglycerophosphoethanolamine, n-C14:0) | 2-Acyl-sn-glycero-3-phosphoethanolamine (n-C14:0) + H2O => sn-Glycero-3-phosphoethanolamine + H+ + tetradecanoate (n-C14:0) | cytosol | 3.1.1.5 | IKI_RS06350 or IKI_RS21075 | -
LPLIPAL2E141: Lysophospholipase L2 (2-acylglycerophosphoethanolamine, n-C14:1) | 2-Acyl-sn-glycero-3-phosphoethanolamine (n-C14:1) + H2O => sn-Glycero-3-phosphoethanolamine + H+ + tetradecenoate (n-C14:1) | cytosol | 3.1.1.5 | IKI_RS21075 or IKI_RS06350 | -
LPLIPAL2E160: Lysophospholipase L2 (2-acylglycerophosphoethanolamine, n-C16:0) | 2-Acyl-sn-glycero-3-phosphoethanolamine (n-C16:0) + H2O => sn-Glycero-3-phosphoethanolamine + H+ + Hexadecanoate (n-C16:0) | cytosol | 3.1.1.5 | IKI_RS21075 or IKI_RS06350 | -
LPLIPAL2E161: Lysophospholipase L2 (2-acylglycerophosphoethanolamine, n-C16:1) | 2-Acyl-sn-glycero-3-phosphoethanolamine (n-C16:1) + H2O => sn-Glycero-3-phosphoethanolamine + H+ + Hexadecenoate (n-C16:1) | cytosol | 3.1.1.5 | IKI_RS21075 or IKI_RS06350 | -
LPLIPAL2E180: Lysophospholipase L2 (2-acylglycerophosphoethanolamine, n-C18:0) | 2-Acyl-sn-glycero-3-phosphoethanolamine (n-C18:0) + H2O => sn-Glycero-3-phosphoethanolamine + H+ + octadecanoate (n-C18:0) | cytosol | 3.1.1.5 | IKI_RS21075 or IKI_RS06350 | -
LPLIPAL2E181: Lysophospholipase L2 (2-acylglycerophosphoethanolamine, n-C18:1) | 2-Acyl-sn-glycero-3-phosphoethanolamine (n-C18:1) + H2O => sn-Glycero-3-phosphoethanolamine + H+ + octadecenoate (n-C18:1) | cytosol | 3.1.1.5 | IKI_RS21075 or IKI_RS06350 | -
LPLIPAL2G120: Lysophospholipase L2 (2-acylglycerophosphoglycerol, n-C12:0) | 2-Acyl-sn-glycero-3-phosphoglycerol (n-C12:0) + H2O => laurate + Glycerophosphoglycerol + H+ | cytosol | 3.1.1.5 | IKI_RS06350 or IKI_RS21075 | -
LPLIPAL2G140: Lysophospholipase L2 (2-acylglycerophosphoglycerol, n-C14:0) | 2-Acyl-sn-glycero-3-phosphoglycerol (n-C14:0) + H2O => Glycerophosphoglycerol + H+ + tetradecanoate (n-C14:0) | cytosol | 3.1.1.5 | IKI_RS06350 or IKI_RS21075 | -
LPLIPAL2G141: Lysophospholipase L2 (2-acylglycerophosphoglycerol, n-C14:1) | 2-Acyl-sn-glycero-3-phosphoglycerol (n-C14:1) + H2O => Glycerophosphoglycerol + H+ + tetradecenoate (n-C14:1) | cytosol | 3.1.1.5 | IKI_RS21075 or IKI_RS06350 | -
LPLIPAL2G160: Lysophospholipase L2 (2-acylglycerophosphoglycerol, n-C16:0) | 2-Acyl-sn-glycero-3-phosphoglycerol (n-C16:0) + H2O => Glycerophosphoglycerol + H+ + Hexadecanoate (n-C16:0) | cytosol | 3.1.1.5 | IKI_RS21075 or IKI_RS06350 | -
LPLIPAL2G161: Lysophospholipase L2 (2-acylglycerophosphoglycerol, n-C16:1) | 2-Acyl-sn-glycero-3-phosphoglycerol (n-C16:1) + H2O => Glycerophosphoglycerol + H+ + Hexadecenoate (n-C16:1) | cytosol | 3.1.1.5 | IKI_RS06350 or IKI_RS21075 | -
LPLIPAL2G180: Lysophospholipase L2 (2-acylglycerophosphoglycerol, n-C18:0) | 2-Acyl-sn-glycero-3-phosphoglycerol (n-C18:0) + H2O => Glycerophosphoglycerol + H+ + octadecanoate (n-C18:0) | cytosol | 3.1.1.5 | IKI_RS21075 or IKI_RS06350 | -
LPLIPAL2G181: Lysophospholipase L2 (2-acylglycerophosphoglycerol, n-C18:1) | 2-Acyl-sn-glycero-3-phosphoglycerol (n-C18:1) + H2O => Glycerophosphoglycerol + H+ + octadecenoate (n-C18:1) | cytosol | 3.1.1.5 | IKI_RS21075 or IKI_RS06350 | -
MEAPCT: CTP:N-methylethanolamine-phosphate cytidylyltransferase | N-methylethanolaminium phosphate(1-) + CTP + H+ <=> CDP-N-methylethanolamine + Diphosphate | cytosol | - | WP_000288308.1 or IKI_RS25170 | -